AGORA2 Cutibacterium acnes HL036PA2: Cholesterol metabolism
Organism: Cutibacterium acnes HL036PA2
4 reactions and 3 genes.

1. Dimethylallyltranstransferase (DMATT), EC 2.5.1.1
   Dimethylallyl diphosphate + Isopentenyl diphosphate → Geranyl diphosphate + Diphosphate  (cytosol)
   Genes: HMPREF9605_RS01235 and unknown genes
   Rhea 22411; KEGG R01658; MetaNetX MNXR97512

2. Geranyltranstransferase (GRTT), EC 2.5.1.10
   Geranyl diphosphate + Isopentenyl diphosphate → Farnesyl diphosphate + Diphosphate  (cytosol)
   Genes: HMPREF9605_RS00325 or (HMPREF9605_RS01235 and unknown genes
   Rhea 19364; KEGG R02003; MetaNetX MNXR99634

3. Farnesyltranstransferase (FRTT), EC 2.5.1.29
   Farnesyl diphosphate + Isopentenyl diphosphate → 2-trans,6-trans,10-trans-geranylgeranyl diphosphate(3-) + Diphosphate  (cytosol)
   Genes: HMPREF9605_RS00325 or HMPREF9605_RS01235
   MetaNetX MNXR55435

4. Squalene epoxidase (nad[c]) (SQLE)
   H+ + NADH + O2 + squalene → (S)-2,3-epoxysqualene + H2O + NAD+  (cytosol)
   Genes: WP_002516078.1
   MetaNetX MNXR4898